A KEGG organism pathway
Organism: Nostoc sp. UHCC 0870 (Prokaryotes > Bacteria > Cyanobacteriota > Nostoc)
The steps and any description are KEGG's general ones. This genome's genes are matched to them by orthology.
Only part of this genome's gene assignments is listed here.

Reaction sequence 1 (genes listed for only part of it):
(1) D-Fructose 6-phosphate => D-Glucosamine 6-phosphate. L-Glutamine + D-Fructose 6-phosphate <=> L-Glutamate + D-Glucosamine 6-phosphate (R00768, EC 2.6.1.16). Catalysed by glutamine---fructose-6-phosphate transaminase (isomerizing): glmS (L6494_05895).
(2) D-Glucosamine 6-phosphate => alpha-D-Glucosamine 1-phosphate. Reaction R02060.
(3) alpha-D-Glucosamine 1-phosphate => N-Acetyl-alpha-D-glucosamine 1-phosphate. Acetyl-CoA + alpha-D-Glucosamine 1-phosphate <=> CoA + N-Acetyl-alpha-D-glucosamine 1-phosphate (R05332, EC 2.3.1.157). Catalysed by bifunctional UDP-N-acetylglucosamine pyrophosphorylase / glucosamine-1-phosphate N-acetyltransferase: glmU (L6494_04765).
(4) N-Acetyl-alpha-D-glucosamine 1-phosphate => UDP-N-acetyl-alpha-D-glucosamine. UTP + N-Acetyl-alpha-D-glucosamine 1-phosphate <=> Diphosphate + UDP-N-acetyl-alpha-D-glucosamine (R00416, EC 2.7.7.23). Catalysed by bifunctional UDP-N-acetylglucosamine pyrophosphorylase / glucosamine-1-phosphate N-acetyltransferase: glmU.
(5) UDP-N-acetyl-alpha-D-glucosamine => UDP-N-acetyl-3-(1-carboxyvinyl)-D-glucosamine. Phosphoenolpyruvate + UDP-N-acetyl-alpha-D-glucosamine <=> UDP-N-acetyl-3-(1-carboxyvinyl)-D-glucosamine + Orthophosphate (R00660, EC 2.5.1.7). Catalysed by UDP-N-acetylglucosamine 1-carboxyvinyltransferase: murA (L6494_19395).
(6) UDP-N-acetyl-3-(1-carboxyvinyl)-D-glucosamine => UDP-N-acetylmuramate. Reaction R03191 or R03192.

Further reactions:
dTDP-glucose => dTDP-4-oxo-6-deoxy-D-glucose. dTDP-glucose <=> dTDP-4-oxo-6-deoxy-D-glucose + H2O (R06513, EC 4.2.1.46). Catalysed by dTDP-glucose 4,6-dehydratase: rfbB (L6494_19685).
D-Glucose 1-phosphate => CDP-glucose. CTP + D-Glucose 1-phosphate <=> Diphosphate + CDP-glucose (R00956, EC 2.7.7.33). Catalysed by glucose-1-phosphate cytidylyltransferase: rfbF (L6494_07940).
D-Mannose 1-phosphate => GDP-mannose. GTP + D-Mannose 1-phosphate <=> Diphosphate + GDP-mannose (R00885, EC 2.7.7.13). Catalysed by mannose-1-phosphate guanylyltransferase: L6494_21980.
UDP-N-acetyl-alpha-D-glucosamine <=> UDP-N-acetyl-D-mannosamine (R00420, EC 5.1.3.14). Catalysed by UDP-N-acetylglucosamine 2-epimerase (non-hydrolysing): wecB (L6494_06955).
UDP-glucose <=> UDP-alpha-D-galactose (R00291, EC 5.1.3.2). Catalysed by UDP-glucose 4-epimerase: galE (L6494_01445), galE (L6494_11085).
D-Fructose => D-Fructose 6-phosphate. ATP + D-Fructose <=> ADP + D-Fructose 6-phosphate (R00760, EC 2.7.1.4). Catalysed by fructokinase: L6494_21910.

The pathway described above: Biosynthesis of nucleotide sugars - Nostoc sp. UHCC 0870
KEGG pathway nosc01250
Class: Pathway map

Modules complete in this genome:
dTDP-L-Rha biosynthesis, Glc-1P => dTDP-L-Rha (M00793)
UDP-GlcNAc biosynthesis, prokaryotes, Fru-6P => UDP-GlcNAc (M00909)
UDP-MurNAc biosynthesis, Fru-6P => UDP-MurNAc (M00995)
GDP-Man biosynthesis, Fru-6P => GDP-Man (M01000)
